C_scindens_ATCC35704 (cumbof/muODE): butanol and isobutanol biosynthesis (engineered)
Organism: an organism or community that the file does not name
27 reactions and 6 genes.

1. pyruvate:thiamin diphosphate acetaldehydetransferase (decarboxylating) (rxn00011_c0), EC 2.2.1.6
   H+ + Pyruvate + TPP → CO2 + 2-Hydroxyethyl-ThPP  (cytosol)
   Genes: CP036170_1_2787 or CP036170_1_3329
   KEGG R00014; MetaNetX MNXR102428

2. Ethanol:NAD+ oxidoreductase (rxn00543_c0), EC 1.1.1.1
   NAD + Ethanol ⇌ H+ + NADH + Acetaldehyde  (cytosol)
   Genes: CP036170_1_482
   KEGG R00754; MetaNetX MNXR95725

3. (2R,3S)-3-methylmalate:NAD+ oxidoreductase (rxn00735_c0), EC 1.1.1.85
   NAD + D-erythro-3-Methylmalate → CO2 + NADH + 2-Oxobutyrate  (cytosol)
   Genes: CP036170_1_2785
   KEGG R00994; MetaNetX MNXR106779

4. Glycerol:NAD+ oxidoreductase (rxn00763_c0), EC 1.1.1.1
   NAD + Glycerol ⇌ H+ + NADH + D-Glyceraldehyde  (cytosol)
   Genes: CP036170_1_482
   KEGG R01036; MetaNetX MNXR95709

5. Retinol:NAD+ oxidoreductase (rxn01530_c0), EC 1.1.1.1
   NAD + Retinol ⇌ H+ + NADH + Retinal  (cytosol)
   Genes: CP036170_1_482
   KEGG R02124; MetaNetX MNXR103439

6. (R)-Mevalonate:NAD+ oxidoreductase (rxn01608_c0), EC 1.1.1.1
   NADH + Mevaldate → NAD + Mevalonic acid  (cytosol)
   Genes: CP036170_1_482
   KEGG R02246; MetaNetX MNXR107403

7. Propane-1,3-diol:NAD+ 1-oxidoreductase (rxn01710_c0), EC 1.1.1.1
   H+ + NADH + Propanal ⇌ NAD + Optal  (cytosol)
   Genes: CP036170_1_482
   KEGG R02377; MetaNetX MNXR95727

8. Phenylethylalcohol:NAD+ oxidoreductase (rxn01902_c0), EC 1.1.1.1
   NAD + 2-phenylethanol ⇌ H+ + NADH + alpha-Tolualdehyde  (cytosol)
   Genes: CP036170_1_482
   KEGG R02611; MetaNetX MNXR95722

9. rxn02527 (rxn02527_c0), EC 1.1.1.-
   H+ + NADH + Butanal ⇌ NAD + n-Butanol  (cytosol)
   Genes: CP036170_1_2174 or CP036170_1_2298 or CP036170_1_482
   KEGG R03544; MetaNetX MNXR95728

10. (3S)-3-Methyl-2-oxopentanoate carboxy-lyase (rxn02748_c0), EC 4.1.1.72
   H+ + 3MOP → CO2 + 2-Methylbutanal  (cytosol)
   KEGG R03894; MetaNetX MNXR94925

11. 4-Hydroxyphenylethanol:NAD+ oxidoreductase (rxn02996_c0), EC 1.1.1.1
   NAD + Tyrosol ⇌ H+ + NADH + 4-Hydroxyphenylacetaldehyde  (cytosol)
   Genes: CP036170_1_482
   KEGG R04304; MetaNetX MNXR108795

12. 3-Isopropylmalate:NAD+ oxidoreductase (rxn03062_c0), EC 1.1.1.85
   NAD + 3-Isopropylmalate ⇌ H+ + NADH + 2-isopropyl-3-oxosuccinate  (cytosol)
   Genes: CP036170_1_2785
   KEGG R04426; MetaNetX MNXR100878

13. rxn03282 (rxn03282_c0), EC 1.1.1.1
   NAD + 5beta-Cholestane-3alpha,7alpha,26-triol ⇌ H+ + NADH + 3alpha,7alpha-Dihydroxy-5beta-cholestan-26-al  (cytosol)
   Genes: CP036170_1_482
   KEGG R04805; MetaNetX MNXR109129

14. 3,4-Dihydroxyphenylethyleneglycol:NAD+ oxidoreductase (rxn03333_c0), EC 1.1.1.1
   NAD + 3,4-Dihydroxyphenylethyleneglycol ⇌ H+ + NADH + 3,4-Dihydroxymandelaldehyde  (cytosol)
   Genes: CP036170_1_482
   KEGG R04880; MetaNetX MNXR94833

15. 3-Methylbutanol:NAD(P) oxidoreductase (rxn03955_c0), EC 1.1.1.1
   NAD + Isoamyl alcohol ⇌ H+ + NADH + 3-Methylbutanal  (cytosol)
   Genes: CP036170_1_482
   MetaNetX MNXR95720

16. 1-hydroxymethylnaphthalene:NAD+ oxidoreductase (rxn04726_c0), EC 1.1.1.1
   NAD + 1-Naphthalenemethanol ⇌ H+ + NADH + 1-Naphthaldehyde  (cytosol)
   Genes: CP036170_1_482
   KEGG R06917; MetaNetX MNXR110642

17. (2-naphthyl)methanol:NAD+ oxidoreductase (rxn04736_c0), EC 1.1.1.1
   NAD + (2-Naphthyl)methanol ⇌ H+ + NADH + 2-Naphthaldehyde  (cytosol)
   Genes: CP036170_1_482
   KEGG R06927; MetaNetX MNXR110652

18. Trichloroethanol:NAD+ oxidoreductase (rxn04908_c0), EC 1.1.1.1
   H+ + NADH + Chloral hydrate → H2O + NAD + Trichloroethanol  (cytosol)
   Genes: CP036170_1_482
   KEGG R07105; MetaNetX MNXR110813

19. 3-isopropylmalate dehydrogenase (rxn11245_c0), EC 1.1.1.85
   NAD + 3-Isopropylmalate → CO2 + NADH + 4MOP  (cytosol)
   Genes: CP036170_1_2785
   KEGG R10052; MetaNetX MNXR113436

20. 4-Methyl-2-oxopentanoate decarboxylase (rxn13209_c0), EC 4.1.1.72
   H+ + 4MOP → CO2 + 3-Methylbutanal  (cytosol)
   MetaNetX MNXR95033

21. alcophosphamide:NAD+ oxidoreductase (rxn11809_c0), EC 1.1.1.1
   H+ + NADH + Aldophosphamide ⇌ NAD + Alcophosphamide  (cytosol)
   Genes: CP036170_1_482
   KEGG R08281; MetaNetX MNXR111836

22. 2-phenyl-1,3-propanediol monocarbamate:NAD+ oxidoreductase (rxn11834_c0), EC 1.1.1.1
   NAD + 2-Phenyl-1,3-propanediol monocarbamate ⇌ H+ + NADH + 3-Carbamoyl-2-phenylpropionaldehyde  (cytosol)
   Genes: CP036170_1_482
   KEGG R08306; MetaNetX MNXR111858

23. 4-hydroxy-5-phenyltetrahydro-1,3-oxazin-2-one:NAD+ oxidoreductase (rxn11838_c0), EC 1.1.1.1
   NAD + 4-Hydroxy-5-phenyltetrahydro-1,3-oxazin-2-one ⇌ H+ + NADH + 5-Phenyl-1,3-oxazinane-2,4-dione  (cytosol)
   Genes: CP036170_1_482
   KEGG R08310; MetaNetX MNXR111862

24. 3-Methyl-2-oxobutanoate decarboxylase (rxn13203_c0), EC 4.1.1.72
   CO2 + 2-methylpropanal → H+ + 3-Methyl-2-oxobutanoate  (cytosol)
   MetaNetX MNXR94922

25. aldehyde dehydrogenase (isobutyl alcohol, NAD) (rxn13224_c0), EC 1.1.1.1
   H+ + NADH + 2-methylpropanal → NAD + Isobutyl alcohol  (cytosol)
   Genes: CP036170_1_482
   MetaNetX MNXR95718

26. trans-3-Chloro-2-propene-1-ol:NAD+ oxidoreductase (rxn14054_c0), EC 1.1.1.1
   NAD + trans-3-Chloro-2-propene-1-ol ⇌ H+ + NADH + 3-Chloroallyl aldehyde  (cytosol)
   Genes: CP036170_1_482
   KEGG R05233; MetaNetX MNXR109409

27. cis-3-Chloro-2-propene-1-ol:NAD+ oxidoreductase (rxn14089_c0), EC 1.1.1.1
   NAD + cis-3-Chloro-2-propene-1-ol ⇌ H+ + NADH + cis-3-Chloroallyl aldehyde  (cytosol)
   Genes: CP036170_1_482
   KEGG R05234; MetaNetX MNXR109410